Pathway: Fatty acid metabolism - Methanosphaera sp. BMS
KEGG pathway metb01212
Organism: Methanosphaera sp. BMS (Prokaryotes > Archaea > Methanobacteriota > Methanosphaera)
Genes are placed on KEGG's reference pathway by orthology. The organism may not use every step.
Only part of this genome's gene assignments is listed here.
Class: Pathway map

Reactions:
* Acetoacetyl-[acp] => (3R)-3-Hydroxybutanoyl-[acyl-carrier protein]. (3R)-3-Hydroxybutanoyl-[acyl-carrier protein] + NADP+ <=> Acetoacetyl-[acp] + NADPH + H+ (R04533, EC 1.1.1.100). Catalysed by 3-oxoacyl-[acyl-carrier protein] reductase: AW729_02455.
* 3-Oxohexanoyl-[acp] => (3R)-3-Hydroxyhexanoyl-[acyl-carrier protein]. (3R)-3-Hydroxyhexanoyl-[acyl-carrier protein] + NADP+ <=> 3-Oxohexanoyl-[acp] + NADPH + H+ (R04953, EC 1.1.1.100). Catalysed by 3-oxoacyl-[acyl-carrier protein] reductase: AW729_02455.
* 3-Oxooctanoyl-[acp] => (3R)-3-Hydroxyoctanoyl-[acyl-carrier protein]. (3R)-3-Hydroxyoctanoyl-[acyl-carrier protein] + NADP+ <=> 3-Oxooctanoyl-[acp] + NADPH + H+ (R04536, EC 1.1.1.100). Catalysed by 3-oxoacyl-[acyl-carrier protein] reductase: AW729_02455.
* 3-Oxodecanoyl-[acp] => (3R)-3-Hydroxydecanoyl-[acyl-carrier protein]. (3R)-3-Hydroxydecanoyl-[acyl-carrier protein] + NADP+ <=> 3-Oxodecanoyl-[acp] + NADPH (R04534, EC 1.1.1.100). Catalysed by 3-oxoacyl-[acyl-carrier protein] reductase: AW729_02455.
* 3-Oxododecanoyl-[acp] => (3R)-3-Hydroxydodecanoyl-[acyl-carrier protein]. (3R)-3-Hydroxydodecanoyl-[acyl-carrier protein] + NADP+ <=> 3-Oxododecanoyl-[acp] + NADPH + H+ (R04964, EC 1.1.1.100). Catalysed by 3-oxoacyl-[acyl-carrier protein] reductase: AW729_02455.
* 3-Oxotetradecanoyl-[acp] => (3R)-3-Hydroxytetradecanoyl-[acyl-carrier protein]. (3R)-3-Hydroxytetradecanoyl-[acyl-carrier protein] + NADP+ <=> 3-Oxotetradecanoyl-[acp] + NADPH + H+ (R04566, EC 1.1.1.100). Catalysed by 3-oxoacyl-[acyl-carrier protein] reductase: AW729_02455.
* 3-Oxohexadecanoyl-[acp] => (3R)-3-Hydroxypalmitoyl-[acyl-carrier protein]. (3R)-3-Hydroxypalmitoyl-[acyl-carrier protein] + NADP+ <=> 3-Oxohexadecanoyl-[acp] + NADPH + H+ (R04543, EC 1.1.1.100). Catalysed by 3-oxoacyl-[acyl-carrier protein] reductase: AW729_02455.
* 3-Oxohexanoyl-CoA <=> Butanoyl-CoA + Acetyl-CoA. Acetyl-CoA + Butanoyl-CoA <=> CoA + 3-Oxohexanoyl-CoA (R01177, EC 2.3.1.9). Catalysed by acetyl-CoA C-acetyltransferase: AW729_06550.
* Acetoacetyl-CoA <=> Acetyl-CoA. 2 Acetyl-CoA <=> CoA + Acetoacetyl-CoA (R00238, EC 2.3.1.9). Catalysed by acetyl-CoA C-acetyltransferase: AW729_06550.
* Hexadecanoic acid => Palmitoyl-CoA. ATP + Hexadecanoic acid + CoA <=> AMP + Palmitoyl-CoA + Diphosphate (R01280, EC 6.2.1.3). Catalysed by long-chain-fatty-acid---CoA ligase: AW729_03315.
* 3-Oxostearoyl-[acp] => (3R)-3-Hydroxyoctadecanoyl-[acyl-carrier protein]. 3-Oxostearoyl-[acp] + NADPH + H+ <=> (3R)-3-Hydroxyoctadecanoyl-[acyl-carrier protein] + NADP+ (R07763, EC 1.1.1.100). Catalysed by 3-oxoacyl-[acyl-carrier protein] reductase: AW729_02455.

Modules complete in this genome:
* beta-Oxidation, acyl-CoA synthesis (M00086)
